One subsystem of Lactobacillus brevis ATCC 14869 (Tjmoutinho/Lactobacillus), a genome-scale metabolic model of Levilactobacillus brevis ATCC 14869 = DSM 20054: 12 reactions and 11 genes.
The model file names no subsystems; reactions are grouped by the subsystem or pathway that their identifiers have in BiGG, VMH, KEGG or MetaCyc, so a group may be only a fragment of its pathway.

- H2O + H+ + Creatinine <-> NH3 + N-Methylhydantoin in the cytosol. Creatinine iminohydrolase (EC 3.5.4.1, 3.5.4.21), encoded by 649758_._3_._peg_._1123.
- NH3 + 2,5-Dioxopentanoate -> H2O + H+ + 1-Pyrroline-4-hydroxy-2-carboxylate in the cytosol. 1-Pyrroline-4-hydroxy-2-carboxylate aminohydrolase (decyclizing) (EC 3.5.4.22), encoded by 649758_._3_._peg_._1121.
- L-Glutamate5-semialdehyde -> H2O + H+ + 1-Pyrroline-5-carboxylate in the cytosol. L-glutamate 5-semialdehyde dehydratase (spontaneous), no gene assigned.
- NADP + L-Proline <-> NADPH + 2 H+ + 1-Pyrroline-5-carboxylate in the cytosol. L-Proline:NADP+ 5-oxidoreductase (EC 1.5.1.2), encoded by 649758_._3_._peg_._2170.
- NAD + L-Proline <-> NADH + 2 H+ + 1-Pyrroline-5-carboxylate in the cytosol. L-Proline:NAD+ 5-oxidoreductase (EC 1.5.1.2), encoded by 649758_._3_._peg_._2170.
- Carbamoylphosphate + N-Acetylornithine -> Phosphate + H+ + N-Acetyl-L-citrulline in the cytosol. carbamoyl-phosphate:N2-acetyl-L-ornithine carbamoyltransferase (EC 2.1.3.9), encoded by 649758_._3_._peg_._1243 or 649758_._3_._peg_._643.
- H2O + NADP + 4-Aminobutanal -> NADPH + 2 H+ + GABA in the cytosol. 4-Aminobutyraldehyde:NAD+ oxidoreductase (EC 1.2.1.3), encoded by 649758_._3_._peg_._428.
- H2O + 4-Guanidinobutanoate <-> Urea + GABA in the cytosol. 4-Guanidinobutanoate amidinohydrolase (EC 3.5.3.7), encoded by 649758_._3_._peg_._1060.
- L-Arginine + GABA <-> Ornithine + 4-Guanidinobutanoate in the cytosol. L-Arginine:4-aminobutanoate amidinotransferase (EC 2.1.4.1), encoded by 649758_._3_._peg_._1619.
- Ornithine + Carbamoylphosphate -> Phosphate + H+ + Citrulline in the cytosol. Carbamoyl-phosphate:L-ornithine carbamoyltransferase (EC 2.1.3.3), encoded by 649758_._3_._peg_._60.
- H2O + NAD + 4-Aminobutanal -> NADH + 2 H+ + GABA in the cytosol. 4-aminobutanal:NAD+ 1-oxidoreductase (EC 1.2.1.-, 1.2.1.19, 1.2.1.3), encoded by 649758_._3_._peg_._428.
- H2O + Agmatine -> NH3 + N-Carbamoylputrescine in the cytosol. Agmatine iminohydrolase (EC 3.5.3.12), encoded by 649758_._3_._peg_._521 or 649758_._3_._peg_._523.

Subsystem: Arginine and proline metabolism